Cardiolipin Biosynthesis CL(i-12:0/i-15:0/a-17:0/i-16:0) (SMP0052096, PW053004)

Organism: Homo sapiens
Category: Disease

Description:
Cardiolipin (CL) is an important component of the inner mitochondrial membrane where it constitutes about 20% of the total lipid composition. It is essential for the optimal function of numerous enzymes that are involved in mitochondrial energy metabolism. (Wikipedia) Cardiolipin biosynthesis occurs mainly in the mitochondria, but there also exists an alternative synthesis route for CDP-diacylglycerol that takes place in the endoplasmic reticulum. This second route may supplement this pathway. All membrane-localized enzymes are coloured dark green in the image. First, dihydroxyacetone phosphate (or glycerone phosphate) from glycolysis is used by the cytosolic enzyme glycerol-3-phosphate dehydrogenase [NAD(+)] to synthesize sn-glycerol 3-phosphate. Second, the mitochondrial outer membrane enzyme glycerol-3-phosphate acyltransferase esterifies an acyl-group to the sn-1 position of sn-glycerol 3-phosphate to form 1-acyl-sn-glycerol 3-phosphate (lysophosphatidic acid or LPA). Third, the enzyme 1-acyl-sn-glycerol-3-phosphate acyltransferase converts LPA into phosphatidic acid (PA or 1,2-diacyl-sn-glycerol 3-phosphate) by esterifying an acyl-group to the sn-2 position of the glycerol backbone. PA is then transferred to the inner mitochondrial membrane to continue cardiolipin synthesis. Fourth, magnesium-dependent phosphatidate cytidylyltransferase catalyzes the conversion of PA into CDP-diacylglycerol. Fifth, CDP-diacylglycerol--glycerol-3-phosphate 3-phosphatidyltransferase synthesizes phosphatidylglycerophosphate (PGP). Sixth, phosphatidylglycerophosphatase and protein-tyrosine phosphatase dephosphorylates PGP to form phosphatidylglycerol (PG). Last, cardiolipin synthase catalyzes the synthesis of cardiolipin by transferring a phosphatidyl group from a second CDP-diacylglycerol to PG. It requires a divalent metal cation cofactor. Newly synthesized cardiolipins undergo remodeling, a process carried out by the enzyme tafazzin. A mutated tafazzin gene disrupts this post-synthetic remodeling and causes Barth syndrome (BTHS), an X-linked human disease (PMID: 16973164). BTHS patients seem to lack acyl specificity and consequently, many potential cardiolipin species can exist (PMID: 16226238).

Steps:
1. NADH + Dihydroxyacetone phosphate + Hydrogen Ion => NAD + Glycerol 3-phosphate; catalysed by Glycerol-3-phosphate dehydrogenase [NAD(+)], cytoplasmic (GPD1)
2. Isododecanoyl-CoA + Glycerol 3-phosphate => Coenzyme A + LPA(i-12:0/0:0); catalysed by Glycerol-3-phosphate acyltransferase 1, mitochondrial (GPAM)
3. LPA(i-12:0/0:0) + Isopentadecanoyl-CoA => Coenzyme A + PA(i-12:0/i-15:0); catalysed by 1-acyl-sn-glycerol-3-phosphate acyltransferase epsilon (AGPAT5)
4. Cytidine triphosphate + PA(i-12:0/i-15:0) => Pyrophosphate + CDP-DG(i-12:0/i-15:0); catalysed by Phosphatidate cytidylyltransferase 2 (CDS2); EC 2.7.7.41
5. Glycerol 3-phosphate + CDP-DG(i-12:0/i-15:0) => PGP(i-12:0/i-15:0) + Cytidine monophosphate; catalysed by CDP-diacylglycerol--glycerol-3-phosphate 3-phosphatidyltransferase, mitochondrial (PGS1); EC 2.7.8.5
6. PGP(i-12:0/i-15:0) + Water => PG(i-12:0/i-15:0) + Phosphate; catalysed by Phosphatidylglycerophosphatase and protein-tyrosine phosphatase 1 (PTPMT1)
7. CDP-DG(a-17:0/i-16:0) + PG(i-12:0/i-15:0) => Cytidine monophosphate + CL(i-12:0/i-15:0/a-17:0/i-16:0); catalysed by Cardiolipin synthase (CRLS1)

Linked pathways:
Glycolysis via Dihydroxyacetone phosphate

Proteins:
Phosphatidate cytidylyltransferase 2 (CDS2, O95674); Cardiolipin synthase (CRLS1, Q9UJA2); CDP-diacylglycerol--glycerol-3-phosphate 3-phosphatidyltransferase, mitochondrial (PGS1, Q32NB8); Glycerol-3-phosphate acyltransferase 1, mitochondrial (GPAM, Q9HCL2); Glycerol-3-phosphate dehydrogenase [NAD(+)], cytoplasmic (GPD1, P21695); Phosphatidylglycerophosphatase and protein-tyrosine phosphatase 1 (PTPMT1, Q8WUK0); 1-acyl-sn-glycerol-3-phosphate acyltransferase epsilon (AGPAT5, Q9NUQ2)

Metabolites:
CDP-DG(a-17:0/i-16:0); CDP-DG(i-12:0/i-15:0); CL(i-12:0/i-15:0/a-17:0/i-16:0); Coenzyme A; Cytidine monophosphate; Cytidine triphosphate; Dihydroxyacetone phosphate; Glycerol 3-phosphate; Hydrogen Ion; Isododecanoyl-CoA; Isopentadecanoyl-CoA; LPA(i-12:0/0:0); NAD; NADH; PA(i-12:0/i-15:0); PG(i-12:0/i-15:0); PGP(i-12:0/i-15:0); Phosphate; Pyrophosphate; Water

References:
PMID 16678169, PMID 21173190, PMID 22409430, PMID 18238778, PMID 16460752, PMID 24549054, PMID 7772607, PMID 14702039, PMID 17974005